Lactobacillus mali KCTC 3596 = DSM 20444 (Tjmoutinho/Lactobacillus): Citrate cycle (TCA cycle)
Organism: Liquorilactobacillus mali KCTC 3596 = DSM 20444
8 reactions and 6 genes.
The model file names no subsystems; reactions are grouped by the subsystem or pathway that their identifiers have in BiGG, VMH, KEGG or MetaCyc, so a group may be only a fragment of its pathway.

reaction | equation | compartment | EC | gene rule | PMID
(S)-malate hydro-lyase (fumarate-forming) | L-Malate <-> H2O + Fumarate | cytosol | 4.2.1.2 | 1046596_._4_._peg_._1240 | -
Isocitrate:NADP+ oxidoreductase (decarboxylating) | NADP + Isocitrate <-> NADPH + H+ + Oxalosuccinate | cytosol | 1.1.1.42 | 1046596_._4_._peg_._1889 | -
oxalosuccinate carboxy-lyase (2-oxoglutarate-forming) | H+ + Oxalosuccinate -> CO2 + 2-Oxoglutarate | cytosol | 1.1.1.42, 4.1.1.- | 1046596_._4_._peg_._1889 | -
2-Oxoglutarate:Thiamin diphosphate 2-oxidoreductase(decarboxylating | 2-Oxoglutarate + TPP + H+ -> CO2 + 3-Carboxy-1-hydroxypropyl-ThPP | cytosol | 1.2.4.2 | 1046596_._4_._peg_._1189 | -
3-Carboxy-1-hydroxypropyl-ThPP:lipoamde | Lipoamide + 3-Carboxy-1-hydroxypropyl-ThPP <-> TPP + S-Succinyldihydrolipoamide | cytosol | 1.2.4.2 | 1046596_._4_._peg_._1189 | -
isocitrate hydro-lyase (cis-aconitate-forming) | Isocitrate <-> H2O + cis-Aconitate | cytosol | 4.2.1.3 | 1046596_._4_._peg_._1887 | -
citrate hydro-lyase (cis-aconitate-forming) | Citrate <-> H2O + cis-Aconitate | cytosol | 4.2.1.3, 4.2.1.4 | 1046596_._4_._peg_._1887 | -
acetyl-CoA:oxaloacetate C-acetyltransferase (thioester-hydrolysing) | H2O + Acetyl-CoA + Oxaloacetate -> CoA + H+ + Citrate | cytosol | 2.3.3.1, 2.3.3.16, 2.3.3.3 | 1046596_._4_._peg_._1888 or 1046596_._4_._peg_._129 | -

Genes: 1046596_._4_._peg_._1889, 1046596_._4_._peg_._1189, 1046596_._4_._peg_._1240, 1046596_._4_._peg_._1887, 1046596_._4_._peg_._1888, 1046596_._4_._peg_._129